Cardiolipin Biosynthesis CL(a-13:0/i-21:0/i-13:0/i-17:0) (SMP0048292, PW049198)

Organism: Homo sapiens
Category: Disease

Summary:
Cardiolipin (CL) is an important component of the inner mitochondrial membrane where it constitutes about 20% of the total lipid composition. It is essential for the optimal function of numerous enzymes that are involved in mitochondrial energy metabolism. (Wikipedia) Cardiolipin biosynthesis occurs mainly in the mitochondria, but there also exists an alternative synthesis route for CDP-diacylglycerol that takes place in the endoplasmic reticulum. This second route may supplement this pathway. All membrane-localized enzymes are coloured dark green in the image. First, dihydroxyacetone phosphate (or glycerone phosphate) from glycolysis is used by the cytosolic enzyme glycerol-3-phosphate dehydrogenase [NAD(+)] to synthesize sn-glycerol 3-phosphate. Second, the mitochondrial outer membrane enzyme glycerol-3-phosphate acyltransferase esterifies an acyl-group to the sn-1 position of sn-glycerol 3-phosphate to form 1-acyl-sn-glycerol 3-phosphate (lysophosphatidic acid or LPA). Third, the enzyme 1-acyl-sn-glycerol-3-phosphate acyltransferase converts LPA into phosphatidic acid (PA or 1,2-diacyl-sn-glycerol 3-phosphate) by esterifying an acyl-group to the sn-2 position of the glycerol backbone. PA is then transferred to the inner mitochondrial membrane to continue cardiolipin synthesis. Fourth, magnesium-dependent phosphatidate cytidylyltransferase catalyzes the conversion of PA into CDP-diacylglycerol. Fifth, CDP-diacylglycerol--glycerol-3-phosphate 3-phosphatidyltransferase synthesizes phosphatidylglycerophosphate (PGP). Sixth, phosphatidylglycerophosphatase and protein-tyrosine phosphatase dephosphorylates PGP to form phosphatidylglycerol (PG). Last, cardiolipin synthase catalyzes the synthesis of cardiolipin by transferring a phosphatidyl group from a second CDP-diacylglycerol to PG. It requires a divalent metal cation cofactor. Newly synthesized cardiolipins undergo remodeling, a process carried out by the enzyme tafazzin. A mutated tafazzin gene disrupts this post-synthetic remodeling and causes Barth syndrome (BTHS), an X-linked human disease (PMID: 16973164). BTHS patients seem to lack acyl specificity and consequently, many potential cardiolipin species can exist (PMID: 16226238).

Proteins:
Phosphatidate cytidylyltransferase 2 (CDS2, O95674); Cardiolipin synthase (CRLS1, Q9UJA2); CDP-diacylglycerol--glycerol-3-phosphate 3-phosphatidyltransferase, mitochondrial (PGS1, Q32NB8); Glycerol-3-phosphate acyltransferase 1, mitochondrial (GPAM, Q9HCL2); Glycerol-3-phosphate dehydrogenase [NAD(+)], cytoplasmic (GPD1, P21695); Phosphatidylglycerophosphatase and protein-tyrosine phosphatase 1 (PTPMT1, Q8WUK0); 1-acyl-sn-glycerol-3-phosphate acyltransferase epsilon (AGPAT5, Q9NUQ2)

Metabolites:
Anteisotridecanoyl-CoA; CDP-DG(a-13:0/i-21:0); CDP-DG(i-13:0/i-17:0); CL(a-13:0/i-21:0/i-13:0/i-17:0); Coenzyme A; Cytidine monophosphate; Cytidine triphosphate; Dihydroxyacetone phosphate; Glycerol 3-phosphate; Hydrogen Ion; Isoheneicosanoyl-CoA; LPA(a-13:0/0:0); NAD; NADH; PA(a-13:0/i-21:0); PG(a-13:0/i-21:0); PGP(a-13:0/i-21:0); Phosphate; Pyrophosphate; Water

Steps:
1. NADH + Dihydroxyacetone phosphate + Hydrogen Ion => NAD + Glycerol 3-phosphate; catalysed by Glycerol-3-phosphate dehydrogenase [NAD(+)], cytoplasmic (GPD1)
2. Anteisotridecanoyl-CoA + Glycerol 3-phosphate => Coenzyme A + LPA(a-13:0/0:0); catalysed by Glycerol-3-phosphate acyltransferase 1, mitochondrial (GPAM)
3. Isoheneicosanoyl-CoA + LPA(a-13:0/0:0) => Coenzyme A + PA(a-13:0/i-21:0); catalysed by 1-acyl-sn-glycerol-3-phosphate acyltransferase epsilon (AGPAT5)
4. Cytidine triphosphate + PA(a-13:0/i-21:0) => CDP-DG(a-13:0/i-21:0) + Pyrophosphate; catalysed by Phosphatidate cytidylyltransferase 2 (CDS2); EC 2.7.7.41
5. CDP-DG(a-13:0/i-21:0) + Glycerol 3-phosphate => Cytidine monophosphate + PGP(a-13:0/i-21:0); catalysed by CDP-diacylglycerol--glycerol-3-phosphate 3-phosphatidyltransferase, mitochondrial (PGS1); EC 2.7.8.5
6. PGP(a-13:0/i-21:0) + Water => PG(a-13:0/i-21:0) + Phosphate; catalysed by Phosphatidylglycerophosphatase and protein-tyrosine phosphatase 1 (PTPMT1)
7. PG(a-13:0/i-21:0) + CDP-DG(i-13:0/i-17:0) => Cytidine monophosphate + CL(a-13:0/i-21:0/i-13:0/i-17:0); catalysed by Cardiolipin synthase (CRLS1)

Linked pathways:
Glycolysis via Dihydroxyacetone phosphate

References:
PMID 16678169, PMID 21173190, PMID 22409430, PMID 18238778, PMID 16460752, PMID 24549054, PMID 7772607, PMID 14702039, PMID 17974005